A KEGG organism pathway
Organism: Streptococcus agalactiae 138spar (Prokaryotes > Bacteria > Bacilli > Streptococcus)
Genes are placed on KEGG's reference pathway by orthology. The organism may not use every step.

Reaction sequence 1 (genes listed for only part of it)
Step 1: L-Aspartate => 4-Phospho-L-aspartate. ATP + L-Aspartate <=> ADP + 4-Phospho-L-aspartate (R00480, EC 2.7.2.4). Catalysed by aspartate kinase: DN94_00605.
Step 2: 4-Phospho-L-aspartate => L-Aspartate 4-semialdehyde. L-Aspartate 4-semialdehyde + Orthophosphate + NADP+ <=> 4-Phospho-L-aspartate + NADPH + H+ (R02291, EC 1.2.1.11). Catalysed by aspartate-semialdehyde dehydrogenase: DN94_04810.
Step 3: L-Aspartate 4-semialdehyde <=> L-Homoserine. L-Homoserine + NAD+ <=> L-Aspartate 4-semialdehyde + NADH + H+ (R01773, EC 1.1.1.3). Catalysed by homoserine dehydrogenase: DN94_05195. Alternatively: L-Homoserine + NADP+ <=> L-Aspartate 4-semialdehyde + NADPH + H+ (R01775, EC 1.1.1.3). Catalysed by homoserine dehydrogenase: DN94_05195.
Step 4: L-Homoserine <=> O-Succinyl-L-homoserine. Reaction R01777. No gene is listed for this step.
Step 5: O-Succinyl-L-homoserine => L-Cystathionine. Reaction R03260. No gene is listed for this step.
Step 6: From the product of step 3: L-Homoserine => O-Phospho-L-homoserine. ATP + L-Homoserine <=> ADP + O-Phospho-L-homoserine (R01771, EC 2.7.1.39). Catalysed by homoserine kinase: DN94_05190.
Step 7: O-Phospho-L-homoserine => L-Cystathionine. Reaction R13363. No gene is listed for this step.
Step 8: L-Cystathionine => L-Homocysteine. L-Cystathionine + H2O <=> L-Homocysteine + Ammonia + Pyruvate (R01286, EC 4.4.1.13). Catalysed by cysteine-S-conjugate beta-lyase: DN94_07060.
Step 9: L-Homocysteine => L-Methionine. 5-Methyltetrahydrofolate + L-Homocysteine <=> Tetrahydrofolate + L-Methionine (R00946, EC 2.1.1.13). Catalysed by methionine synthase / methylenetetrahydrofolate reductase (NADH): DN94_08800. Alternatively: 5-Methyltetrahydropteroyltri-L-glutamate + L-Homocysteine <=> Tetrahydropteroyltri-L-glutamate + L-Methionine (R04405, EC 2.1.1.14). Catalysed by 5-methyltetrahydropteroyltriglutamate--homocysteine methyltransferase: DN94_08805.

Reaction sequence 2 (genes listed for only part of it)
Step 1: L-Methionine => S-Adenosyl-L-methionine. Orthophosphate + Diphosphate + S-Adenosyl-L-methionine <=> ATP + L-Methionine + H2O (R00177, EC 2.5.1.6). Catalysed by S-adenosylmethionine synthetase: DN94_03935.
Step 2: S-Adenosyl-L-methionine => S-Adenosyl-L-homocysteine. Reaction R10404. No gene is listed for this step.
Step 3: S-Adenosyl-L-homocysteine => S-Ribosyl-L-homocysteine. S-Adenosyl-L-homocysteine + H2O <=> S-Ribosyl-L-homocysteine + Adenine (R00194, EC 3.2.2.9). Catalysed by adenosylhomocysteine nucleosidase: DN94_06845.
Step 4: S-Ribosyl-L-homocysteine => L-Homocysteine. S-Ribosyl-L-homocysteine <=> (S)-4,5-Dihydroxypentane-2,3-dione + L-Homocysteine (R01291, EC 4.4.1.21). Catalysed by S-ribosylhomocysteine lyase: DN94_00430.
Step 5: L-Homocysteine => L-Cystathionine. Reaction R10305. No gene is listed for this step.
Step 6: L-Cystathionine <=> L-Cysteine. Reaction R01001. No gene is listed for this step.

Further reactions
- 5'-Methylthioadenosine => 5-Methylthio-D-ribose. 5'-Methylthioadenosine + H2O <=> Adenine + 5-Methylthio-D-ribose (R01401, EC 3.2.2.9). Catalysed by adenosylhomocysteine nucleosidase: DN94_06845.
- L-Serine <=> O-Acetyl-L-serine. L-Serine + Acetyl-CoA <=> O-Acetyl-L-serine + CoA (R00586, EC 2.3.1.30). Catalysed by serine O-acetyltransferase: DN94_02090.
- L-Homocysteine => L-Methionine. S-Methyl-L-methionine + L-Homocysteine <=> 2 L-Methionine (R11063, EC 2.1.1.10). Catalysed by homocysteine S-methyltransferase: mmuM (DN94_05760).
- 2-Oxobutanoate <=> (S)-2-Aminobutanoate. (S)-2-Aminobutanoate + 2-Oxoglutarate <=> 2-Oxobutanoate + L-Glutamate (R10991, EC 2.6.1.42). Catalysed by branched-chain amino acid aminotransferase: DN94_05370.
- L-Cysteine <=> Pyruvate. L-Cysteine + H2O <=> Hydrogen sulfide + Pyruvate + Ammonia (R00782, EC 4.4.1.13). Catalysed by cysteine-S-conjugate beta-lyase: DN94_07060.
- Mercaptopyruvate => 3-Mercaptolactate. 3-Mercaptolactate + NAD+ <=> Mercaptopyruvate + NADH + H+ (R03104, EC 1.1.1.27). Catalysed by L-lactate dehydrogenase: DN94_04440.
- L-Cystine => Thiocysteine. L-Cystine + H2O <=> Pyruvate + Ammonia + Thiocysteine (R02408, EC 4.4.1.13). Catalysed by cysteine-S-conjugate beta-lyase: DN94_07060.
- L-Serine => Dehydroalanine. L-Serine <=> Dehydroalanine + H2O (R00590, EC 4.3.1.17). Catalysed by L-serine dehydratase: DN94_09205, DN94_09210.
- O-Phospho-L-serine <=> 3-Phosphonooxypyruvate. O-Phospho-L-serine + 2-Oxoglutarate <=> 3-Phosphonooxypyruvate + L-Glutamate (R04173, EC 2.6.1.52). Catalysed by phosphoserine aminotransferase: DN94_06985.
- 3-Phosphonooxypyruvate <=> 3-Phospho-D-glycerate. 3-Phospho-D-glycerate + NAD+ <=> 3-Phosphonooxypyruvate + NADH + H+ (R01513, EC 1.1.1.95). Catalysed by D-3-phosphoglycerate dehydrogenase / 2-oxoglutarate reductase: DN94_06975.
- L-Methionine S-oxide => L-Methionine. L-Methionine + Thioredoxin disulfide + H2O <=> L-Methionine S-oxide + Thioredoxin (R02025, EC 1.8.4.14). Catalysed by L-methionine (R)-S-oxide reductase: DN94_03915.

The pathway described above: Cysteine and methionine metabolism - Streptococcus agalactiae 138spar
KEGG pathway sagc00270
Class: Metabolism > Amino acid metabolism
